Oxidative Phosphorylation in Pannonibacter phragmitetus
Subsystem of KBase model GCF_001484065.1, a genome-scale metabolic model of Pannonibacter phragmitetus. It holds 14 reactions and 30 genes.
The model file names no subsystems; reactions are grouped by the subsystem or pathway that their identifiers have in BiGG, VMH, KEGG or MetaCyc, so a group may be only a fragment of its pathway.

1. hydrogenase (ubiquinone-8: 2 protons) (rxn10118_c0), EC 1.18.99.1
   2 H+ [cytosol] + H2 [cytosol] + Ubiquinone-8 [cytosol] => 2 H+ [extracellular space] + Ubiquinol-8 [cytosol]
   Genes: (APZ00_RS13095 and APZ00_RS13115 and APZ00_RS13110) or (APZ00_RS22900 and APZ00_RS13125 and APZ00_RS02670)

2. succinate dehyrdogenase (rxn10126_c0)
   FADH2 + Ubiquinone-8 => FAD + H+ + Ubiquinol-8  (cytosol)
   Genes: (APZ00_RS06345 and APZ00_RS06355) or APZ00_RS06335 or APZ00_RS06340

3. quinone reductase (rxn08976_c0), EC 1.6.5.2, 1.6.5.3
   NADH + H+ + 2-Demethylmenaquinone 8 => NAD + 2-Demethylmenaquinol 8  (cytosol)
   Genes: APZ00_RS08590

4. Glucose dehydrogenase (ubiquinone-8 as acceptor) (rxn10116_c0)
   H2O [cytosol] + D-Glucose [cytosol] + Ubiquinone-8 [extracellular space] => H+ [cytosol] + GLCN [cytosol] + Ubiquinol-8 [extracellular space]
   Genes: APZ00_RS11385

5. NAD(P) transhydrogenase (rxn10125_c0), EC 1.6.1.1
   NADH [cytosol] + NADP [cytosol] + 2 H+ [extracellular space] <=> NAD [cytosol] + NADPH [cytosol] + 2 H+ [cytosol]
   Genes: APZ00_RS12210 and APZ00_RS12215

6. lactate oxidation (rxn08792_c0), EC 1.1.2.3
   L-Lactate + Ubiquinone-8 => Pyruvate + Ubiquinol-8  (cytosol)
   Genes: APZ00_RS01585

7. Nitrate reductase (Ubiquinol-8) (rxn10120_c0), EC 1.7.99.4
   2 H+ [cytosol] + Nitrate [cytosol] + Ubiquinol-8 [cytosol] => H2O [cytosol] + 2 H+ [extracellular space] + Nitrite [cytosol] + Ubiquinone-8 [cytosol]
   Genes: APZ00_RS12125 or (APZ00_RS11715 and APZ00_RS11720 and APZ00_RS11725 and APZ00_RS11710)

8. Nitrate reductase (Menaquinol-8) (rxn10121_c0)
   2 H+ [cytosol] + Nitrate [cytosol] + Menaquinol 8 [cytosol] <=> H2O [cytosol] + 2 H+ [extracellular space] + Nitrite [cytosol] + Menaquinone 8 [cytosol]
   Genes: APZ00_RS12115 or APZ00_RS12125 or (APZ00_RS11715 and APZ00_RS11720 and APZ00_RS11725 and APZ00_RS11710)

9. NADH dehydrogenase (menaquinone-8 & 0 protons) (rxn08971_c0), EC 1.6.5.3
   NADH + H+ + Menaquinone 8 => NAD + Menaquinol 8  (cytosol)
   Genes: APZ00_RS08590

10. cytochrome oxidase bd (menaquinol-8: 2 protons) (rxn10806_c0)
   0.5 O2 [cytosol] + 2 H+ [cytosol] + Menaquinol 8 [cytosol] => H2O [cytosol] + 2 H+ [extracellular space] + Menaquinone 8 [cytosol]
   Genes: APZ00_RS13380 or APZ00_RS04155 or (APZ00_RS22900 and APZ00_RS02670) or APZ00_RS13375 or APZ00_RS04145 or (APZ00_RS02665 and APZ00_RS22895) or APZ00_RS06335 or APZ00_RS04140 or APZ00_RS04150

11. glycerol-3-phosphate dehydrogenase (menaquinone-8) (rxn08557_c0), EC 1.1.99.5
   Glycerol-3-phosphate + Menaquinone 8 => Glycerone-phosphate + Menaquinol 8  (cytosol)
   Genes: APZ00_RS09850

12. L-Lactate dehydrogenase (menaquinone) (rxn08793_c0), EC 1.1.2.3
   L-Lactate + Menaquinone 8 => Pyruvate + Menaquinol 8  (cytosol)
   Genes: APZ00_RS01585

13. Hydrogenase (menaquinone8: 2 protons) (rxn10119_c0), EC 1.18.99.1
   2 H+ [cytosol] + H2 [cytosol] + Menaquinone 8 [cytosol] => 2 H+ [extracellular space] + Menaquinol 8 [cytosol]
   Genes: APZ00_RS13095 and APZ00_RS13115 and APZ00_RS13110

14. Hydrogenase (Demethylmenaquinone-8: 2 protons) (rxn10117_c0), EC 1.18.99.1
   2 H+ [cytosol] + H2 [cytosol] + 2-Demethylmenaquinone 8 [cytosol] => 2 H+ [extracellular space] + 2-Demethylmenaquinol 8 [cytosol]
   Genes: APZ00_RS13095 and APZ00_RS13115 and APZ00_RS13110